# Flagellar assembly - Lactococcus lactis subsp. lactis KLDS 4.0325
KEGG pathway lld02040
Organism: Lactococcus lactis subsp. lactis KLDS 4.0325 (Prokaryotes > Bacteria > Bacilli > Lactococcus)
Projected from a reference pathway through KEGG orthologs, so not all of it need apply to this organism.
Class: Cellular Processes > Cell motility

[Genes]
* P620_05405: amino acid ABC transporter substrate-binding protein [K02424]
* P620_03180: RNA polymerase sigma factor RpoD [K03086]
